Cholesterol metabolism in Bifidobacterium animalis subsp lactis BLC1
Subsystem of AGORA2 Bifidobacterium animalis subsp lactis BLC1, a genome-scale metabolic model of Bifidobacterium animalis subsp lactis BLC1, version 2.01. It holds 3 reactions and 1 gene.

1. Dimethylallyltranstransferase, EC 2.5.1.1
   Dimethylallyl diphosphate + Isopentenyl diphosphate -> Geranyl diphosphate + Diphosphate  (cytosol)
   Genes: BLC1_RS05470 and unknown genes

2. Geranyltranstransferase, EC 2.5.1.10
   Geranyl diphosphate + Isopentenyl diphosphate -> Farnesyl diphosphate + Diphosphate  (cytosol)
   Genes: unknown genes and BLC1_RS05470

3. Farnesyltranstransferase, EC 2.5.1.29
   Farnesyl diphosphate + Isopentenyl diphosphate -> 2-trans,6-trans,10-trans-geranylgeranyl diphosphate(3-) + Diphosphate  (cytosol)
   Genes: BLC1_RS05470